Lysine degradation in Pedobacter heparinus (strain ATCC 13125 / DSM 2366 / NCIB 9290)
Subsystem of Path2Models BMID000000140907, a genome-scale metabolic model of Pedobacter heparinus (strain ATCC 13125 / DSM 2366 / NCIB 9290). It holds 10 reactions and 15 genes.
The model assigns no subsystems; reactions are grouped by the KEGG pathway of their KEGG reaction, so a group may be only a fragment of its pathway. Arrows are two-way because the pipeline did not curate directions.

1. Acetyl-CoA:acetyl-CoA C-acetyltransferase (MNXR341_i), EC 2.3.1.16, 2.3.1.9
   CoA + acetoacetyl-CoA(4-) ⇌ 2 acetyl-CoA(4-)  (intracellular)
   Genes: Phep_2901

2. D-Lysine:2-oxocarboxylate aminotransferase (MNXR15177_i), EC 2.6.1.21
   a 2-oxocarboxylate + D-lysinium(1+) ⇌ a D-amino acid + 6-amino-2-oxohexanoic acid zwitterion  (intracellular)
   Genes: Phep_2045

3. 2-Oxoadipate:lipoamde 2-oxidoreductase(decarboxylating and acceptor-succinylating) (MNXR48472_i), EC 1.2.4.2
   2 H(+) + 2-oxoadipate(2-) + Enzyme N6-(lipoyl)lysine ⇌ CO(2) + [Dihydrolipoyllysine-residue succinyltransferase] S-glutaryldihydrolipoyllysine  (intracellular)
   Genes: Phep_3716

4. Glutaryl-CoA:dihydrolipoamide S-succinyltransferase (MNXR15077_i), EC 2.3.1.61
   dihydrolipoylprotein + glutaryl-CoA(5-) ⇌ CoA + [Dihydrolipoyllysine-residue succinyltransferase] S-glutaryldihydrolipoyllysine  (intracellular)
   Genes: Phep_1872 or Phep_3715

5. Glutaryl-CoA:(acceptor) 2,3-oxidoreductase (decarboxylating) (MNXR58248_i), EC 1.3.8.6, 1.3.99.7
   CO(2) + crotonoyl-CoA(4-) + a reduced electron-transfer flavoprotein ⇌ Electron-transferring flavoprotein + glutaryl-CoA(5-)  (intracellular)
   Genes: Phep_1209 or Phep_2329

6. (S)-3-Hydroxybutanoyl-CoA hydro-lyase (MNXR1863_i), EC 4.2.1.-, 4.2.1.116, 4.2.1.17, 4.2.1.55
   H2O + crotonoyl-CoA(4-) ⇌ (S)-3-hydroxybutanoyl-CoA(4-)  (intracellular)
   Genes: Phep_4239 or MetaCyc_GHL9_226_MONOMER or MetaCyc_GHL9_2570_MONOMER

7. (S)-3-Hydroxybutanoyl-CoA:NAD+ oxidoreductase (MNXR2899_i), EC 1.1.1.157, 1.1.1.211, 1.1.1.35
   H(+) + NADH(2-) + acetoacetyl-CoA(4-) ⇌ (S)-3-hydroxybutanoyl-CoA(4-) + NAD(+)  (intracellular)
   Genes: Phep_3724 or Phep_1894

8. 4-Trimethylammoniobutanal:NAD+ 1-oxidoreductase (MNXR6959_i), EC 1.2.1.3, 1.2.1.47
   H2O + NAD(+) + 4-trimethylammoniobutanal ⇌ 2 H(+) + NADH(2-) + 4-(trimethylammonio)butanoate  (intracellular)
   Genes: Phep_2418 or Phep_4268

9. Butanoyl-CoA:(acceptor) 2,3-oxidoreductase (MNXR410_i), EC 1.3.1.44, 1.3.8.1, 1.3.99.2
   H(+) + NADH(2-) + crotonoyl-CoA(4-) ⇌ butanoyl-CoA + NAD(+)  (intracellular)

10. N6-(L-1,3-Dicarboxypropyl)-L-lysine:NAD+ oxidoreductase (MNXR32776_i), EC 1.5.1.9
   H2O + L-saccharopine + NAD(+) ⇌ H(+) + NADH(2-) + allysine zwitterion + L-glutamate  (intracellular)
   Genes: MetaCyc_GHL9_2444_MONOMER